A KEGG organism pathway
Organism: Halomicrobium mukohataei JP60 (Prokaryotes > Archaea > Methanobacteriota > Halomicrobium)
Genes are placed on KEGG's reference pathway by orthology. The organism may not use every step.

Reaction sequence 1:
Step 1: Pyruvate + Thiamin diphosphate => 2-(alpha-Hydroxyethyl)thiamine diphosphate. Pyruvate + Thiamin diphosphate <=> 2-(alpha-Hydroxyethyl)thiamine diphosphate + CO2 (R00014, EC 1.2.4.1). Catalysed by pyruvate dehydrogenase E1 component subunit alpha: pdhA (E5139_06545); pyruvate dehydrogenase E1 component subunit beta: E5139_06550.
Step 2: 2-(alpha-Hydroxyethyl)thiamine diphosphate + Enzyme N6-(lipoyl)lysine <=> [Dihydrolipoyllysine-residue acetyltransferase] S-acetyldihydrolipoyllysine + Thiamin diphosphate (R03270, EC 1.2.4.1). Catalysed by pyruvate dehydrogenase E1 component subunit alpha: pdhA; pyruvate dehydrogenase E1 component subunit beta: E5139_06550.
Step 3: [Dihydrolipoyllysine-residue acetyltransferase] S-acetyldihydrolipoyllysine <=> Acetyl-CoA + Enzyme N6-(dihydrolipoyl)lysine. Acetyl-CoA + Enzyme N6-(dihydrolipoyl)lysine <=> CoA + [Dihydrolipoyllysine-residue acetyltransferase] S-acetyldihydrolipoyllysine (R02569, EC 2.3.1.12). Catalysed by pyruvate dehydrogenase E2 component (dihydrolipoyllysine-residue acetyltransferase): E5139_06555.
  Alternative to steps 1-3: Pyruvate => Acetyl-CoA. Pyruvate + CoA + NAD+ <=> Acetyl-CoA + CO2 + NADH + H+ (R00209, EC 1.2.1.104). Catalysed by pyruvate dehydrogenase E1 component subunit alpha: pdhA; pyruvate dehydrogenase E1 component subunit beta: E5139_06550; dihydrolipoyl dehydrogenase: lpdA (E5139_08085); pyruvate dehydrogenase E2 component (dihydrolipoyllysine-residue acetyltransferase): E5139_06555. Alternatively: 2 Reduced ferredoxin + Acetyl-CoA + CO2 + 2 H+ <=> 2 Oxidized ferredoxin + Pyruvate + CoA (R01196, EC 1.2.7.1, 1.2.7.11). Catalysed by pyruvate ferredoxin oxidoreductase alpha subunit: E5139_13945; pyruvate ferredoxin oxidoreductase beta subunit: E5139_13950; 2-oxoglutarate/2-oxoacid ferredoxin oxidoreductase subunit alpha: E5139_02680; 2-oxoglutarate/2-oxoacid ferredoxin oxidoreductase subunit beta: E5139_02685.
Step 4: Enzyme N6-(dihydrolipoyl)lysine <=> Enzyme N6-(lipoyl)lysine. Enzyme N6-(dihydrolipoyl)lysine + NAD+ <=> Enzyme N6-(lipoyl)lysine + NADH + H+ (R07618, EC 1.8.1.4). Catalysed by dihydrolipoyl dehydrogenase: lpdA.

Reaction sequence 2:
Step 1: Phosphoenolpyruvate + CO2 => Oxaloacetate. Orthophosphate + Oxaloacetate <=> H2O + Phosphoenolpyruvate + CO2 (R00345, EC 4.1.1.31). Catalysed by phosphoenolpyruvate carboxylase: E5139_15750.
Step 2: Oxaloacetate <=> (S)-Malate. (S)-Malate + NAD+ <=> Oxaloacetate + NADH + H+ (R00342, EC 1.1.1.37). Catalysed by malate dehydrogenase: E5139_07185.

Further reactions:
  (S)-Malate <=> Pyruvate + CO2. (S)-Malate + NADP+ <=> Pyruvate + CO2 + NADPH + H+ (R00216, EC 1.1.1.40). Catalysed by malate dehydrogenase (oxaloacetate-decarboxylating)(NADP+): E5139_11895.
  Pyruvate <=> Phosphoenolpyruvate. ATP + Pyruvate + H2O <=> AMP + Phosphoenolpyruvate + Orthophosphate (R00199, EC 2.7.9.2). Catalysed by pyruvate, water dikinase: ppsA (E5139_02260).
  Phosphoenolpyruvate => Pyruvate. ATP + Pyruvate <=> ADP + Phosphoenolpyruvate (R00200, EC 2.7.1.40). Catalysed by pyruvate kinase: pyk (E5139_15690).
  Acetyl phosphate => Acetate. Acetyl phosphate + H2O <=> Acetate + Orthophosphate (R00317, EC 3.6.1.7). Catalysed by acylphosphatase: E5139_15160.
  Acetate <=> Acetyl-CoA. ATP + Acetate + CoA <=> ADP + Acetyl-CoA + Orthophosphate (R00229, EC 6.2.1.13). Catalysed by acetate---CoA ligase (ADP-forming): E5139_14590.
  Acetate <=> Acetyl adenylate. ATP + Acetate <=> Diphosphate + Acetyl adenylate (R00316, EC 6.2.1.1). Catalysed by acetyl-CoA synthetase: E5139_13415, acs (E5139_13980).
  Acetyl adenylate <=> Acetyl-CoA. Acetyl adenylate + CoA <=> AMP + Acetyl-CoA (R00236, EC 6.2.1.1). Catalysed by acetyl-CoA synthetase: E5139_13415, acs.
  Acetyl-CoA => Acetoacetyl-CoA. 2 Acetyl-CoA <=> CoA + Acetoacetyl-CoA (R00238, EC 2.3.1.9). Catalysed by acetyl-CoA C-acetyltransferase: E5139_01335, E5139_14560.
  Acetyl-CoA => Malonyl-CoA. ATP + Acetyl-CoA + HCO3- <=> ADP + Orthophosphate + Malonyl-CoA (R00742, EC 6.4.1.2). Catalysed by acetyl-CoA/propionyl-CoA/long-chain acyl-CoA carboxylase, biotin carboxylase, biotin carboxyl carrier protein: E5139_00145.
  Acetyl-CoA => alpha-Isopropylmalate. alpha-Isopropylmalate + CoA <=> Acetyl-CoA + 3-Methyl-2-oxobutanoic acid + H2O (R01213, EC 2.3.3.13). Catalysed by 2-isopropylmalate synthase: E5139_00545.
  Phosphoenolpyruvate => Pyruvate. Nucleoside triphosphate + Pyruvate <=> NDP + Phosphoenolpyruvate (R02320, EC 2.7.1.40). Catalysed by pyruvate kinase: pyk.
  (S)-Malate <=> Fumarate. (S)-Malate <=> Fumarate + H2O (R01082, EC 4.2.1.2). Catalysed by fumarate hydratase, class II: E5139_01185.
  Acetaldehyde <=> Acetate. Acetaldehyde + NAD+ + H2O <=> Acetate + NADH + H+ (R00710, EC 1.2.1.3). Catalysed by aldehyde dehydrogenase (NAD+): E5139_14845.
  (R)-S-Lactoylglutathione => (R)-Lactate. (R)-S-Lactoylglutathione + H2O <=> Glutathione + (R)-Lactate (R01736, EC 3.1.2.6). Catalysed by hydroxyacylglutathione hydrolase: E5139_09080, E5139_15865.
  (R)-S-Lactoylglutathione <=> Methylglyoxal. (R)-S-Lactoylglutathione <=> Glutathione + Methylglyoxal (R02530, EC 4.4.1.5). Catalysed by lactoylglutathione lyase: E5139_08990, E5139_12850.

Compounds on the reference map, across all species:
Pyruvate; Acetyl-CoA; Acetate; Oxaloacetate; Succinate; Formate; Thiamin diphosphate; Phosphoenolpyruvate; Malonyl-CoA; Acetaldehyde; Fumarate; (S)-Malate; (S)-Lactate; Acetyl phosphate; (R)-Lactate; Acetoacetyl-CoA; (S)-Lactaldehyde; Ethanol; Methylglyoxal; (R)-Lactaldehyde; (R)-2-Hydroxybutane-1,2,4-tricarboxylate; (R)-2-Ethylmalate; alpha-Isopropylmalate; Acetylenedicarboxylate; (R)-S-Lactoylglutathione; 2-Hydroxyethylenedicarboxylate; 2-(alpha-Hydroxyethyl)thiamine diphosphate; Acetyl adenylate; 2-Propylmalate; Enzyme N6-(lipoyl)lysine; Enzyme N6-(dihydrolipoyl)lysine; [Dihydrolipoyllysine-residue acetyltransferase] S-acetyldihydrolipoyllysine

This pathway is Pyruvate metabolism - Halomicrobium mukohataei JP60.
KEGG pathway halz00620
Class: Metabolism > Carbohydrate metabolism

Modules complete in this genome:
  CAM (Crassulacean acid metabolism), dark (M00168)
  Pyruvate oxidation, pyruvate => acetyl-CoA (M00307)

Related pathways:
  Glycolysis / Gluconeogenesis; Citrate cycle (TCA cycle); Fatty acid biosynthesis; Alanine, aspartate and glutamate metabolism; Glycine, serine and threonine metabolism; Valine, leucine and isoleucine biosynthesis; Lysine biosynthesis; Glyoxylate and dicarboxylate metabolism; Propanoate metabolism; Butanoate metabolism; Nicotinate and nicotinamide metabolism
